Primary bile acid biosynthesis in Paucilactobacillus oligofermentans DSM 15707 = LMG 22743
Subsystem of Lactobacillus oligofermentans DSM 15707 = LMG 22743 (Tjmoutinho/Lactobacillus), a genome-scale metabolic model of Paucilactobacillus oligofermentans DSM 15707 = LMG 22743. It holds 6 reactions and 2 genes.
The model file names no subsystems; reactions are grouped by the subsystem or pathway that their identifiers have in BiGG, VMH, KEGG or MetaCyc, so a group may be only a fragment of its pathway.

1. chenodeoxycholoyltaurine amidohydrolase, EC 3.5.1.24, 3.5.1.74
   H2O + Taurochenodeoxycholate ⇌ Taurine + Chenodiol  (cytosol)
   Genes: 1423778_._4_._peg_._1626

2. Taurocholate amidohydrolase, EC 3.5.1.24
   H2O + Taurocholate ⇌ Taurine + Cholate  (cytosol)
   Genes: 1423778_._4_._peg_._1626

3. Glycocholate amidohydrolase, EC 3.5.1.24
   H2O + Glycocholate ⇌ Glycine + Cholate  (cytosol)
   Genes: 1423778_._4_._peg_._1626

4. Glycochenodeoxycholate amidohydrolase, EC 3.5.1.24
   H2O + Glycochenodeoxycholate ⇌ Glycine + Chenodiol  (cytosol)
   Genes: 1423778_._4_._peg_._1626

5. 3alpha,7alpha,12alpha,24-tetrahydroxy-5beta-cholestanoyl-CoA:NAD+ oxidoreductase, EC 1.1.1.35
   NAD + 3alpha,7alpha,12alpha,24-Tetrahydroxy-5beta-cholestanoyl-CoA ⇌ NADH + H+ + 3alpha,7alpha,12alpha-Trihydroxy-5beta-24-oxocholestanoyl-CoA  (cytosol)
   Genes: 1423778_._4_._peg_._309

6. 3alpha,7alpha,24-trihydroxy-5beta-cholestanoyl-CoA:NAD+ oxidoreductase, EC 1.1.1.35
   NAD + 3alpha,7alpha,24-Trihydroxy-5beta-cholestanoyl-CoA ⇌ NADH + H+ + 3alpha,7alpha-Dihydroxy-5beta-24-oxocholestanoyl-CoA  (cytosol)
   Genes: 1423778_._4_._peg_._309